Intracellular source/sink in Pseudomonas putida KT2440
Subsystem of m9-EX_ser__L_e:14.88Context_Model (extrevaro/e-merlin), a genome-scale metabolic model of Pseudomonas putida KT2440. It holds 1 reaction.
The model file names no subsystems; reactions are grouped by the subsystem or pathway that their identifiers have in BiGG, VMH, KEGG or MetaCyc, so a group may be only a fragment of its pathway.

Boundary reactions, cytosol, enters the system: Peptide pqqA from Pseudomonas putida MWTKPAYTDLRIGFEVTMYFANR.